One subsystem of pber (Chenmengpin/computational-biology), a genome-scale metabolic model of an organism or community that the file does not name: 23 reactions and 27 genes.

1. 5-aminolevulinate synthase, EC 2.3.1.37
   Glycine + H+ + Succinyl-CoA => 5-Amino-4-oxopentanoate + CO2 + CoenzymeA  (mitochondrion)
   Genes: PBANKA_145920

2. HBD1
   Hemoglobin => 4 HemeBoxidized + Polypeptide  (lysosome)
   Genes: PBANKA_093240 or PBANKA_040970 or PBANKA_103440

3. HBD2
   568 H2O [lysosome] + Polypeptide [lysosome] => 66 L-Alanine [cytosol] + 12 L-Arginine [cytosol] + 22 L-Asparagine [cytosol] + 38 L-Aspartate [cytosol] + 10 L-Cysteine [cytosol] + 10 L-Glutamine [cytosol] + 18 L-Glutamate [cytosol] + 48 Glycine [cytosol] + 40 L-Histidine [cytosol] + 14 L-Isoleucine [cytosol] + 64 L-Leucine [cytosol] + 48 L-Lysine [cytosol] + 8 L-Methionine [cytosol] + 28 L-Phenylalanine [cytosol] + 22 L-Proline [cytosol] + 34 L-Serine [cytosol] + 26 L-Threonine [cytosol] + 6 L-Tryptophan [cytosol] + 12 L-Tyrosine [cytosol] + 48 L-Valine [cytosol]
   Genes: (PBANKA_040970 or PBANKA_103440) and (PBANKA_093240 or PBANKA_113700) and (PBANKA_093130 or PBANKA_146070) and (PBANKA_131810 or PBANKA_141030) and (PBANKA_121370 or PBANKA_124210 or PBANKA_131810 or PBANKA_101020 or PBANKA_130990 or PBANKA_083310 or PBANKA_110710 or PBANKA_070440 or PBANKA_091170 or PBANKA_122620 or PBANKA_110680)

4. porphobilinogen synthase, EC 4.2.1.24
   2 5-Amino-4-oxopentanoate => H+ + 2 H2O + Porphobilinogen  (cytosol)

5. hydroxymethylbilane synthase, EC 2.5.1.61, 4.3.1.8
   H2O + 4 Porphobilinogen => Hydroxymethylbilane + 4 Ammonium  (cytosol)

6. uroporphyrinogen-III synthase, EC 4.2.1.75
   Hydroxymethylbilane => H2O + UroporphyrinogenIII  (cytosol)

7. uroporphyrinogen decarboxylase (uroporphyrinogen III), EC 4.1.1.37
   4 H+ + UroporphyrinogenIII => 4 CO2 + CoproporphyrinogenIII  (cytosol)

8. coproporphyrinogen oxidase (O2 required), EC 1.3.3.3
   CoproporphyrinogenIII + 2 H+ + O2 => 2 CO2 + 2 H2O + ProtoporphyrinogenIX  (cytosol)
   Genes: PBANKA_090660

9. protoporphyrinogen oxidase (aerobic), EC 1.3.3.4
   1.5 O2 + ProtoporphyrinogenIX => 3 H2O + Protoporphyrin  (cytosol)
   Genes: PBANKA_051220

10. Ferrochelatase, EC 4.99.1.1
   Fe2+ + Protoporphyrin => 2 H+ + Protoheme  (cytosol)

11. porphobilinogen synthase, apicoplast
   2 5-Amino-4-oxopentanoate => H+ + 2 H2O + Porphobilinogen  (chloroplast)
   Genes: PBANKA_130410

12. hydroxymethylbilane synthase, apicoplast
   H2O + 4 Porphobilinogen => Hydroxymethylbilane + 4 Ammonium  (chloroplast)
   Genes: PBANKA_060800

13. uroporphyrinogen-I synthase, apicoplast
   Hydroxymethylbilane => H2O + UroporphyrinogenI  (chloroplast)

14. uroporphyrinogen decarboxylase (uroporphyrinogen I), apicoplast
   4 H+ + UroporphyrinogenI => 4 CO2 + CoproporphyrinogenI  (chloroplast)
   Genes: PBANKA_010590

15. uroporphyrinogen-III synthase, apicoplast
   Hydroxymethylbilane => H2O + UroporphyrinogenIII  (chloroplast)
   Genes: PBANKA_060800

16. uroporphyrinogen decarboxylase (uroporphyrinogen III), apicoplast
   4 H+ + UroporphyrinogenIII => 4 CO2 + CoproporphyrinogenIII  (chloroplast)
   Genes: PBANKA_010590

17. protoporphyrinogen oxidase (anaerobic), mitochondrial
   3 Fumarate + ProtoporphyrinogenIX => Protoporphyrin + 3 Succinate  (mitochondrion)
   Genes: PBANKA_051220

18. Ferrochelatase, mitochondrial, EC 4.99.1.1
   Fe2+ + Protoporphyrin => 2 H+ + Protoheme  (mitochondrion)
   Genes: PBANKA_114070

19. Heme O synthase, mitochondrial, EC 2.5.1.-
   Farnesyldiphosphate + H2O + Protoheme => HemeO + Diphosphate  (mitochondrion)
   Genes: PBANKA_123410

20. Heme O monooxygenase, mitochondrial
   HemeO + Nicotinamideadeninedinucleotide-reduced + O2 => H2O + HemeA + Nicotinamideadeninedinucleotide  (mitochondrion)
   Genes: PBANKA_100980

21. protoporphyrinogen oxidase (anaerobic), mitochondrial
   3 Nicotinamideadeninedinucleotide + ProtoporphyrinogenIX => 3 H+ + 3 Nicotinamideadeninedinucleotide-reduced + Protoporphyrin  (mitochondrion)
   Genes: PBANKA_051220

22. Heme O monooxygenase (NADP), mitochondrial
   HemeO + Nicotinamideadeninedinucleotidephosphate-reduced + O2 => H2O + HemeA + Nicotinamideadeninedinucleotidephosphate  (mitochondrion)
   Genes: PBANKA_100980

23. protoporphyrinogen oxidase (anaerobic), mitochondrial
   3 Nicotinamideadeninedinucleotidephosphate + ProtoporphyrinogenIX => 3 H+ + 3 Nicotinamideadeninedinucleotidephosphate-reduced + Protoporphyrin  (mitochondrion)
   Genes: PBANKA_051220

Genes: PBANKA_145920, PBANKA_090660, PBANKA_114070, PBANKA_093240, PBANKA_040970, PBANKA_103440, PBANKA_113700, PBANKA_093130, PBANKA_146070, PBANKA_131810, PBANKA_141030, PBANKA_121370, PBANKA_124210, PBANKA_101020, PBANKA_130990, PBANKA_083310, PBANKA_110710, PBANKA_070440, PBANKA_091170, PBANKA_122620, PBANKA_110680, PBANKA_100980, PBANKA_123410, PBANKA_060800, PBANKA_130410, PBANKA_051220, PBANKA_010590

Subsystem: Porphyrin Metabolism